Inositol phosphate metabolism in an organism or community that the file does not name
Subsystem of SRR9205781.asm1 (Gibbons-Lab/2021_microbiome_course_data), a genome-scale metabolic model of an organism or community that the file does not name. It holds 3 reactions and 3 genes.
The model file names no subsystems; reactions are grouped by the subsystem or pathway that their identifiers have in BiGG, VMH, KEGG or MetaCyc, so a group may be only a fragment of its pathway.

1. Myo Inositol 1 phosphate synthase, EC 5.5.1.4
   D-Glucose 6-phosphate -> 1D-myo-Inositol 1-phosphate  (cytosol)
   Genes: k141_27_15 or k141_30_42
   MetaNetX MNXR101571

2. 1D-myo-inositol-3-phosphate lyase (isomerizing), EC 5.5.1.4
   D-Glucose 6-phosphate <-> 1D-myo-Inositol 3-phosphate  (cytosol)
   Genes: k141_27_15
   Rhea 10716, 10717; KEGG R07324; MetaNetX MNXR101575

3. 1D-myo-Inositol 3-phosphate phosphohydrolase, EC 3.1.3.25
   H2O + 1D-myo-Inositol 3-phosphate -> Myo-Inositol + Phosphate  (cytosol)
   Genes: k141_86_42
   Rhea 30739, 30740; KEGG R01187; MetaNetX MNXR101574